Results_151012_glucose_0.25_iMM904_NADcorrected_1127_FTHFLm (tlawrence3/Tasmanian-Devil): genome-scale metabolic model of Saccharomyces cerevisiae S288C
File Results_151012_glucose_0.25_iMM904_NADcorrected_1127_FTHFLm.mat in the GitHub repository tlawrence3/Tasmanian-Devil.
iMM904_NADcorrected_1127_FTHFLm

The model has 789 reactions, 607 metabolites and 492 genes. Metabolites by compartment: cytosol 353, extracellular space 126, mitochondrion 109, endoplasmic reticulum 14, nucleus 5.
The model file names no subsystems; reactions are grouped by the subsystem or pathway that their identifiers have in BiGG, VMH, KEGG or MetaCyc, so a group may be only a fragment of its pathway.

Subsystems (reactions, genes):
- Exchange and demand reactions: 126, 0
- Transport, extracellular: 84, 57
- Nucleotide Salvage Pathway: 74, 30
- Transport, Mitochondrial: 66, 12
- Cofactor and Prosthetic Group Biosynthesis: 31, 22
- Complex Alcohol Metabolism: 21, 17
- Transport: 21, 17
- Sterol Metabolism: 21, 16
- Valine, leucine, and isoleucine metabolism: 18, 12
- Tyrosine, Tryptophan, and Phenylalanine Metabolism: 18, 19
- Phospholipid Biosynthesis: 16, 16
- Reactions with no subsystem: 14, 11
- Alternate Carbon Metabolism: 13, 24
- Arginine and proline metabolism: 13, 10
- Folate Metabolism: 12, 5
- Sphingolipid metabolism: 12, 2
- Threonine and Lysine Metabolism: 11, 9
- Glycolysis / Gluconeogenesis: 11, 24
- Pentose phosphate pathway: 11, 15
- Transport, Endoplasmic Reticular: 10, 0
- Pyruvate metabolism: 10, 12
- Histidine metabolism: 10, 12
- Quinone Biosynthesis: 9, 9
- Purine and Pyrimidine Biosynthesis: 8, 13
- Fatty Acid Metabolism: 8, 5
- Methionine Metabolism: 7, 7
- Oxidative Phosphorylation: 7, 48
- Sterol Biosynthesis: 7, 5
- Cysteine Metabolism: 6, 9
- Alanine and Aspartate Metabolism: 6, 8
- Glycerophospholipid metabolism: 6, 6
- Fatty acid elongation: 6, 4
- Ubiquinone Biosynthesis: 5, 0
- Transport, Nuclear: 5, 0
- Glutamate metabolism: 5, 6
- Cholesterol metabolism: 5, 5
- Phospholipid Metabolism: 5, 5
- Thiamine metabolism: 5, 2
- Riboflavin metabolism: 4, 5
- Fatty acid activation: 4, 3
- Glycine and Serine Metabolism: 4, 8
- Nucleotides: 3, 3
- Fructose and mannose metabolism: 3, 4
- Heme Biosynthesis: 3, 2
- Tryptophan metabolism: 2, 3
- Aminosugars metabolism: 2, 2
- Purine metabolism: 2, 2
- Nitrogen metabolism: 2, 1
- Glycine, serine, alanine, and threonine metabolism: 2, 2
- Glycoprotein Metabolism: 2, 7
- Citric Acid Cycle: 2, 2
- Cell Envelope Biosynthesis: 2, 4
- NAD Biosynthesis: 2, 3
- Glycerolipid metabolism: 2, 4
- Inositol phosphate metabolism: 2, 1
- Starch and sucrose metabolism: 1, 3
- Propanoate metabolism: 1, 0
- Transport of unknown mechanism: 1, 0
- Lysine metabolism: 1, 0
- Pantothenate and CoA biosynthesis: 1, 1
- Urea cycle/amino group metabolism: 1, 1
- Asparagine metabolism: 1, 4
- Biomass and maintenance functions: 1, 0
- Steroid biosynthesis: 1, 1
- Nucleotide Metabolism: 1, 2
- Pyrimidine metabolism: 1, 1
- Fatty acid biosynthesis: 1, 0
- Fatty Acid Degradation: 1, 3
- Methane metabolism: 1, 3
- Galactose metabolism: 1, 2
- Terpenoid backbone biosynthesis: 1, 0
- Glycine, serine and threonine metabolism: 1, 1
- Butanoate metabolism: 1, 0
- --: 1, 0
- Anaplerotic Reactions: 1, 1
- Aromatic Compounds Degradation, Phenylacetyl CoA Catabolom: 1, 4
- Methionine and cysteine metabolism: 1, 0
- Tyrosine metabolism: 1, 1

Biomass reaction R_biomass_published: 1.1348 1 3 beta D Glucan [cytosol] + 0.4588 L_Alanine [cytosol] + 0.046 AMP [cytosol] + 0.1607 L_Arginine [cytosol] + 0.1017 L_Asparagine [cytosol] + 0.2975 L_Aspartate [cytosol] + 59.276 ATP [cytosol] + 1e-06 cAMP [cytosol] + 1e-06 Chitin monomer [cytosol] + 0.0447 CMP [cytosol] + 1e-06 Coenzyme_A [cytosol] + 0.0066 L_Cysteine [cytosol] + 0.0036 dAMP [cytosol] + 0.0024 dCMP [cytosol] + 0.0024 dGMP [cytosol] + 0.0036 dTMP [cytosol] + 0.0007 Ergosterol [cytosol] + 1e-06 Flavin adenine dinucleotide oxidized [cytosol] + 0.1054 L_Glutamine [cytosol] + 0.3018 L_Glutamate [cytosol] + 0.2904 Glycine [cytosol] + 0.5185 Glycogen [cytosol] + 0.046 GMP [cytosol] + 1e-06 Reduced_glutathione [cytosol] + 59.276 H2O [cytosol] + 0.0663 L_Histidine [cytosol] + 0.1927 L_Isoleucine [cytosol] + 0.2964 L_Leucine [cytosol] + 0.2862 L_Lysine [cytosol] + 0.8079 Mannan [cytosol] + 0.0507 L_Methionine [cytosol] + 1e-06 Nicotinamide adenine dinucleotide [cytosol] + 6e-06 Phosphatidate yeast specific [cytosol] + 6e-05 Phosphatidylcholine yeast specific [cytosol] + 4.5e-05 phosphatidylethanolamine yeast specific [cytosol] + 0.1339 L_Phenylalanine [cytosol] + 1e-06 Protoheme [mitochondrion] + 0.1647 L_Proline [cytosol] + 1.7e-05 phosphatidylserine yeast specific [cytosol] + 5.3e-05 phosphatidyl 1D myo inositol yeast specific [cytosol] + 1e-06 Ubiquinone_6 [mitochondrion] + 0.00099 Riboflavin [cytosol] + 0.1854 L_Serine [cytosol] + 0.02 Sulfate [cytosol] + 1e-06 5 6 7 8 Tetrahydrofolate [cytosol] + 1e-06 Thiamin_triphosphate [cytosol] + 0.1914 L_Threonine [cytosol] + 0.0234 Trehalose [cytosol] + 6.6e-05 triglyceride yeast specific [cytosol] + 0.0284 L_Tryptophan [cytosol] + 0.102 L_Tyrosine [cytosol] + 0.0599 UMP [cytosol] + 0.2646 L_Valine [cytosol] + 0.0015 zymosterol [cytosol] => 59.276 ADP [cytosol] + 58.7 H [cytosol] + 59.305 Phosphate [cytosol]